Cardiolipin Biosynthesis CL(i-14:0/16:0/i-16:0/22:0) (SMP0687462)

Organism: Rattus norvegicus
Category: Metabolite Pathway / Metabolic
Propagated by homology from SMP0235800

Summary:
Cardiolipin (CL) is an important component of the inner mitochondrial membrane where it constitutes about 20% of the total lipid composition. It is essential for the optimal function of numerous enzymes that are involved in mitochondrial energy metabolism (Wikipedia). Cardiolipin biosynthesis occurs mainly in the mitochondria, but there also exists an alternative synthesis route for CDP-diacylglycerol that takes place in the endoplasmic reticulum. This second route may supplement this pathway. All membrane-localized enzymes are coloured dark green in the image. First, dihydroxyacetone phosphate (or glycerone phosphate) from glycolysis is used by the cytosolic enzyme glycerol-3-phosphate dehydrogenase [NAD(+)] to synthesize sn-glycerol 3-phosphate. Second, the mitochondrial outer membrane enzyme glycerol-3-phosphate acyltransferase esterifies an acyl-group to the sn-1 position of sn-glycerol 3-phosphate to form 1-acyl-sn-glycerol 3-phosphate (lysophosphatidic acid or LPA). Third, the enzyme 1-acyl-sn-glycerol-3-phosphate acyltransferase converts LPA into phosphatidic acid (PA or 1,2-diacyl-sn-glycerol 3-phosphate) by esterifying an acyl-group to the sn-2 position of the glycerol backbone. PA is then transferred to the inner mitochondrial membrane to continue cardiolipin synthesis. Fourth, magnesium-dependent phosphatidate cytidylyltransferase catalyzes the conversion of PA into CDP-diacylglycerol. Fifth, CDP-diacylglycerol--glycerol-3-phosphate 3-phosphatidyltransferase synthesizes phosphatidylglycerophosphate (PGP). Sixth, phosphatidylglycerophosphatase and protein-tyrosine phosphatase dephosphorylates PGP to form phosphatidylglycerol (PG). Last, cardiolipin synthase catalyzes the synthesis of cardiolipin by transferring a phosphatidyl group from a second CDP-diacylglycerol to PG. It requires a divalent metal cation cofactor.

References:
PMID 15057822, PMID 22673903, PMID 15489334, PMID 15632090